One subsystem of reconA (resendislab/Modeling_Heterogeneity_Cancer_Metabolism_MICOM), a genome-scale metabolic model of Homo sapiens: 12 reactions and 7 genes.

1. L-arabinitol 4-dehydrogenase, EC 1.1.1.12
   NAD(1-) + L-arabinitol <-> H+ + NADH(2-) + L-xylulose  (cytoplasm)
   Evidence: PMID 12359133, 13922173, 15234337

2. L-gulonate 3-dehydrogenase, EC 1.1.1.45
   NAD(1-) + L-gulonate <-> H+ + NADH(2-) + 3-dehydro-L-gulonate  (cytoplasm)
   Evidence: PMID 6821187

3. dehydro-L-gulonate decarboxylase, EC 4.1.1.34
   H+ + 3-dehydro-L-gulonate <-> CO2 + L-xylulose  (cytoplasm)
   Evidence: PMID 6821187

4. xylitol:NAD oxidoreductase Pentose and glucuronate interconversions EC:1.1.1.15
   NAD(1-) + xylitol <-> H+ + NADH(2-) + L-xylulose  (cytoplasm)
   Evidence: PMID 13373783

5. xylitol dehydrogenase (D-xyulose-forming), EC 1.1.1.9
   NAD(1-) + xylitol <-> H+ + NADH(2-) + D-xylulose  (cytoplasm)
   Evidence: PMID 6821187

6. xylulokinase, EC 2.7.1.17
   ATP(4-) + D-xylulose -> ADP(3-) + H+ + D-xylulose 5-phosphate(2-)  (cytoplasm)
   Genes: XYLB

7. ribulose 5-phosphate 3-epimerase, EC 5.1.3.1
   D-ribulose 5-phosphate(2-) <-> D-xylulose 5-phosphate(2-)  (cytoplasm)
   Genes: RPE

8. transketolase, EC 2.2.1.1
   alpha-D-ribofuranose 5-phosphate + D-xylulose 5-phosphate(2-) <-> glyceraldehyde 3-phosphate(2-) + sedoheptulose 7-phosphate(2-)  (cytoplasm)
   Genes: TKT or TKTL1 or TKTL2
   Note: SMP Two reactions for transketolase: TKT1 and TKT2

9. transketolase, EC 2.2.1.1
   D-xylulose 5-phosphate(2-) + D-erythrose 4-phosphate(2-) <-> glyceraldehyde 3-phosphate(2-) + D-fructose 6-phosphate(2-)  (cytoplasm)
   Genes: TKT or TKTL1 or TKTL2
   Note: SMP Two reactions for transketolase: TKT1 and TKT2

10. gulonate dehydrogenase, endoplasmic reticulum, EC 1.1.1.19
   H+ + NADPH(4-) + D-glucuronate <-> NADP(3-) + L-gulonate  (endoplasmic reticulum)
   Evidence: PMID 9296457

11. phosphopentomutase, EC 5.4.2.7
   alpha-D-ribose 1-phosphate(2-) <-> alpha-D-ribofuranose 5-phosphate  (cytoplasm)
   Genes: PGM1 or PGM2

12. D-Ribose-5-phosphate ketol-isomerase Pentose phosphate pathway EC:5.3.1.6
   alpha-D-ribofuranose 5-phosphate <-> D-ribulose 5-phosphate(2-)  (endoplasmic reticulum)
   Evidence: PMID 14690456, 14988808, 15234337, 2843500

Genes: PGM1, PGM2, RPE, TKT, TKTL1, TKTL2, XYLB

Subsystem: Pentose phosphate pathway